AGORA2 Bacillus cereus VDM062: NAD metabolism
Organism: Bacillus cereus VDM062
18 reactions and 30 genes.

reaction | equation | compartment | EC | gene rule | PMID
ASPO1: L-aspartate oxidase | L-aspartate + H2O + O2 → Hydrogen peroxide + Ammonium + Oxaloacetate | cytosol | 1.4.3.16 | IKS_RS06850 or WP_002192475.1 | -
ASPO5: L-aspartate oxidase | L-aspartate + Fumarate → H+ + Iminoaspartate + Succinate | cytosol | 1.4.3.16 | - | -
QULNS: quinolinate synthase | Dihydroxyacetone phosphate + Iminoaspartate → 2 H2O + phosphate + quinolinate(2-) | cytosol | 4.1.99.- | 1053250.3.1358.peg | -
NNDPR: Nicotinate-Nucleotide Diphosphorylase (Carboxylating) | 2 H+ + 5-Phospho-alpha-D-ribose 1-diphosphate + quinolinate(2-) → CO2 + Nicotinate D-ribonucleotide + Diphosphate | cytosol | 2.4.2.19 | 1053250.3.1357.peg | -
NNATr: Nicotinate-Nucleotide Adenylyltransferase | ATP + H+ + Nicotinate D-ribonucleotide → Deamino-NAD+ + Diphosphate | cytosol | 2.7.7.1, 2.7.7.18 | 1053250.3.1447_4.peg | -
NADS1: NAD synthase (nh3) | ATP + Deamino-NAD+ + Ammonium → AMP + H+ + NAD+ + Diphosphate | cytosol | 6.3.1.5, 6.3.5.1 | 1053250.3.3820.peg | -
NNDMBRT: Nicotinate-nucleotide dimethylbenzimidazole phosphoribosyltransferase | 5,6-Dimethylbenzimidazole + Nicotinate D-ribonucleotide → N1-(5-Phospho-alpha-D-ribosyl)-5,6-dimethylbenzimidazole + H+ + Nicotinate | cytosol | 2.4.2.21 | - | -
NAPRT: NAPRTase | H+ + Nicotinate + 5-Phospho-alpha-D-ribose 1-diphosphate → Nicotinate D-ribonucleotide + Diphosphate | cytosol | 2.4.2.11 | IKS_RS05645 or WP_002010465.1 or IKS_RS25405 or WP_002015597.1 | -
NT5C: Nicotinate D-Ribonucleotide Phosphohydrolase | H2O + Nicotinate D-ribonucleotide → Nicotinate D-ribonucleoside + phosphate | cytosol | 3.1.3.-, 3.1.3.5 | WP_033733055.1 or IKS_RS08600 | -
NP1_r: nucleotide phosphatase | H+ + Nicotinate + alpha-D-Ribose 1-phosphate ⇌ Nicotinate D-ribonucleoside + phosphate | cytosol | 2.4.2.1 | (IKS_RS08670 or IKS_RS04375 or IKS_RS21170) or (WP_000110704.1 or WP_001078443.1) | -
r0527: Nicotinamide-D-Ribonucleotide Amidohydrolase | H2O + NMN ⇌ Ammonium + Nicotinate D-ribonucleotide | cytosol | 3.5.1.42 | WP_002168241.1 or IKS_RS13620 or WP_002190036.1 or IKS_RS12775 or WP_002190156.1 or IKS_RS15065 | -
ASPO6: L-aspartate oxidase | L-aspartate + O2 → Hydrogen peroxide + H+ + Iminoaspartate | cytosol | 1.4.3.16 | 1053250.3.1356.peg | -
NADK: NAD Kinase | ATP + NAD+ → ADP + H+ + NADP+ | cytosol | 2.7.1.23 | WP_002188761.1 or IKS_RS22440 | -
NADK2: NAD kinase (dTTP) | dTTP + NAD+ → dTDP + H+ + NADP+ | cytosol | 2.7.1.23 | WP_002188761.1 or IKS_RS22440 | -
NMNAT: nicotinamide-nucleotide adenylyltransferase | ATP + H+ + NMN → NAD+ + Diphosphate | cytosol | 2.7.7.1, 2.7.7.18 | IKS_RS07635 or IKS_RS07310 | -
NMNPH: NMN phosphatase | ADP + H+ + NMN → ATP + N-Ribosylnicotinamide | cytosol | 3.1.3.2 | IKS_RS10065 | -
PNP: Purine-Nucleoside Phosphorylase | phosphate + N-Ribosylnicotinamide ⇌ H+ + Nicotinamide + alpha-D-Ribose 1-phosphate | cytosol | 2.4.2.-, 2.4.2.1 | (IKS_RS08670 or IKS_RS04375 or IKS_RS21170) or IKS_RS08670 or (WP_000110704.1 or WP_001078443.1) | -
NNAM: nicotinamidase | H2O + Nicotinamide → Nicotinate + Ammonium | cytosol | 3.5.1.19 | IKS_RS17635 | -

Genes: IKS_RS06850, WP_002192475.1, 1053250.3.1356.peg, WP_002188761.1, IKS_RS22440, 1053250.3.3820.peg, IKS_RS05645, WP_002010465.1, IKS_RS25405, WP_002015597.1, IKS_RS07635, IKS_RS07310, IKS_RS10065, IKS_RS17635, 1053250.3.1447_4.peg, 1053250.3.1357.peg, IKS_RS08670, IKS_RS04375, IKS_RS21170, WP_000110704.1, WP_001078443.1, WP_033733055.1, IKS_RS08600, 1053250.3.1358.peg, WP_002168241.1, IKS_RS13620, WP_002190036.1, IKS_RS12775, WP_002190156.1, IKS_RS15065